Reactions with no subsystem in Escherichia coli FRIK1999
Subsystem of AGORA2 Escherichia coli FRIK1999, a genome-scale metabolic model of Escherichia coli FRIK1999, version 2.01. It holds 39 reactions and 21 genes.

- ADP [cytosol] + 4 proton [periplasm] + hydrogenphosphate [cytosol] => ATP [cytosol] + Water [cytosol] + 3 proton [cytosol]. ATP synthase (four protons for one ATP), periplasmatic, no gene assigned.
- 2 proton [cytosol] + 0.5 O2 [cytosol] + Ubiquinol-8 [cytosol] => Water [cytosol] + 2 proton [periplasm] + Ubiquinone-8 [cytosol]. cytochrome oxidase bd (ubiquinol-8: 2 protons), periplasmatic, no gene assigned.
- Formate [cytosol] + 3 proton [cytosol] + Ubiquinone-8 [cytosol] => Carbon dioxide [cytosol] + 2 proton [periplasm] + Ubiquinol-8 [cytosol]. formate dehydrogenase (quinone-8: 2 protons), periplasmatic, no gene assigned.
- Reduced FMN + Isethionic acid + O2 => FMN + glycolaldehyde + Water + proton + Sulfite in the cytosol. FMNH2-dependent monooxygenase (EC 1.14.14.5), encoded by BF05_RS19455 or WP_000055981.1. MetaNetX MNXR82815.
- Reduced FMN + methanesulfonate + O2 => formaldehyde + FMN + Water + proton + Sulfite in the cytosol. FMNH2-dependent monooxygenase (methanesulfonate) (EC 1.14.14.34, 1.14.14.5, 1.14.14.), encoded by WP_000055981.1 or BF05_RS19455. MetaNetX MNXR82816.
- ethanesulfonate + Reduced FMN + O2 => Acetaldehyde + FMN + Water + proton + Sulfite in the cytosol. FMNH2-dependent monooxygenase (ethanesulfonate), encoded by WP_000055981.1 or BF05_RS19455. MetaNetX MNXR82817.
- butanesulfonate + Reduced FMN + O2 => Butanal + FMN + Water + proton + Sulfite in the cytosol. FMNH2-dependent monooxygenase (butanesulfonate) (EC 1.14.14.5), encoded by WP_000055981.1 or BF05_RS19455. MetaNetX MNXR82818.
- Reduced FMN + hexanesulfonate + O2 => FMN + Water + proton + hexanal + Sulfite in the cytosol. FMN-dependent monooxygenase (hexanesulfonate), encoded by BF05_RS19455 or WP_000055981.1. MetaNetX MNXR94327.
- Reduced FMN + O2 + sulfoacetate => FMN + glyoxylate + Water + proton + Sulfite in the cytosol. FMNH2-dependent monooxygenase (sulfoacetate), encoded by BF05_RS19455 or WP_000055981.1. MetaNetX MNXR82820.
- 2 Fe2+ + proton + Nicotinamide adenine dinucleotide <=> 2 Fe3+ + Nicotinamide adenine dinucleotide - reduced in the cytosol. Fe2 NAD oxidoreductase, encoded by BF05_RS20085. MetaNetX MNXR7459.
- 0.0030965 10-Formyltetrahydrofolate + 0.0030965 2-Demethylmenaquinone 8 + 0.0030965 5-Methyltetrahydrofolate + 0.0030965 acyl carrier protein + 0.025011 Peptidoglycan polymer (n subunits) + 0.0030965 Adenosylcobalamin + 0.42793 L-alanine + 0.0030965 S-Adenosyl-L-methionine + 0.2467 L-arginine + 0.20083 L-asparagine + 0.20083 L-aspartate + 40.1102 ATP + 0.0030965 calcium(2+) + 0.0030965 Chloride + 0.010648 cardiolipin (tetraoctadecanoyl, n-C18:0) + 0.010648 cardiolipin (14-methyl-hexadecanoyl, anteiso-C17) + 0.010648 cardiolipin (15-methyl-hexadecanoyl, iso-C17) + 0.0030965 Coenzyme A + 0.0030965 Co2+ + 0.025011 core oligosaccharide lipid A + 0.084104 CTP + 0.0030965 Cu2+ + 0.076147 L-cysteine + 0.015925 dATP + 0.016117 dCTP + 0.016117 dGTP + DNA replication + 0.02504 dTDP-L-rhamnose + 0.015925 dTTP + 0.0030965 Flavin adenine dinucleotide oxidized + 0.0030965 Fe2+ + 0.0030965 Fe3+ + 0.21909 L-glutamine + 0.21909 L-glutamate + 0.50987 Glycine + 0.0030965 Reduced glutathione + 0.13541 GTP + 35.5403 Water + 0.079264 L-histidine + 0.2418 L-isoleucine + 0.0030965 potassium + 0.02504 KDO(2)-lipid IV(A) with laurate + 0.37539 L-leucine + 0.28544 L-lysine + 0.1278 L-methionine + 0.0030965 magnesium + 0.0030965 Mn2+ + 0.0030965 Menaquinone 8 + 0.0030965 Nicotinamide adenine dinucleotide + 0.0030965 Nicotinamide adenine dinucleotide phosphate + 0.010648 phosphatidylethanolamine (dioctadecanoyl, n-C18:0) + 0.010648 Phosphatidylethanolamine (14-methyl-hexadecanoyl, anteiso-C17) + 0.010648 Phosphatidylethanolamine (15-methyl-hexadecanoyl, iso-C17) + 0.010648 Phosphatidylglycerol (dioctadecanoyl, n-C18:0) + 0.010648 Phosphatidylglycerol (14-methyl-hexadecanoyl, anteiso-C17) + 0.010648 Phosphatidylglycerol (15-methyl-hexadecanoyl, iso-C17) + 0.15452 L-phenylalanine + 0.0030965 Protoheme + 0.18435 L-proline + Protein biosynthesis + 0.0030965 Putrescine + 0.0030965 Pyridoxal 5-phosphate + 0.0030965 Ubiquinone-8 + 0.0030965 Riboflavin + RNA transcription + 0.17946 L-serine + 0.0030965 Siroheme + 0.0030965 sulfate + 0.0030965 Spermidine + 0.0030965 5,6,7,8-Tetrahydrofolate + 0.0030965 Thiamine diphosphate + 0.21107 L-threonine + 0.047202 L-tryptophan + 0.12068 L-tyrosine + 0.025011 Undecaprenyl diphosphate + 0.090832 UTP + 0.35223 L-valine + 0.0030965 Zinc => 0.025011 Peptidoglycan polymer (n-1 subunits) + 40 ADP + 0.0030965 apoprotein + Produced biomass + 0.0030965 Cobinamide + 0.0030965 5,6-Dimethylbenzimidazole + 40 proton + 39.9969 hydrogenphosphate + 0.4846 Diphosphate in the cytosol. bio1, no gene assigned.
- proton + Nicotinamide adenine dinucleotide - reduced + Riboflavin => Nicotinamide adenine dinucleotide + Reduced riboflavin in the cytosol. flavin reductase (NAD) (EC 1.5.1.36, 1.5.1.41), encoded by BF05_RS21605. MetaNetX MNXR82867.
- Reduced ferredoxin + Nicotinamide adenine dinucleotide phosphate => Oxidized ferredoxin + proton + Nicotinamide adenine dinucleotide phosphate - reduced in the cytosol. frdo (EC 1.18.1.2), encoded by WP_000796310.1 or BF05_RS02295 or WP_001287049.1.
- Reduced ferredoxin => Oxidized ferredoxin + Hydrogen in the cytosol. hydrogen:ferredoxin oxidoreductase (EC 1.12.7.2), no gene assigned.
- Hydrogen [cytosol] + 2 proton [cytosol] + Ubiquinone-8 [cytosol] => 2 proton [periplasm] + Ubiquinol-8 [cytosol]. hydrogenase (ubiquinone-8: 2 protons), periplasmatic, no gene assigned.
- Hydrogen [cytosol] + 2 proton [cytosol] + Menaquinone 8 [cytosol] => 2 proton [periplasm] + Menaquinol 8 [cytosol]. Hydrogenase (menaquinone8: 2 protons), periplasmatic, no gene assigned.
- 4 proton [cytosol] + Menaquinol 8 [cytosol] + 0.5 O2 [cytosol] => Water [cytosol] + 4 proton [periplasm] + Menaquinone 8 [cytosol]. Cytochrome oxidase, proton pump (Menaquinol), periplasmatic, no gene assigned.
- proton + Menaquinone 8 + Nicotinamide adenine dinucleotide - reduced => Menaquinol 8 + Nicotinamide adenine dinucleotide in the cytosol. NADH dehydrogenase (menaquinone-8 & 0 protons) (EC 1.6.5.3), encoded by WP_001301763.1 or BF05_RS17790. MetaNetX MNXR83428.
- 2 proton [cytosol] + Menaquinol 8 [cytosol] + 0.5 O2 [cytosol] => Water [cytosol] + 2 proton [periplasm] + Menaquinone 8 [cytosol]. cytochrome oxidase bd (menaquinol-8: 2 protons), periplasmatic, no gene assigned.
- Dimethyl sulfoxide + Menaquinol 8 => Dimethyl sulfide + Water + Menaquinone 8 in the cytosol. Dimethyl sulfoxide reductase (Menaquinol 8) (EC 1.8.5.3), encoded by (BF05_RS19645 or BF05_RS09240) and (BF05_RS19640 or BF05_RS09245) and (BF05_RS19650 or BF05_RS0127825). MetaNetX MNXR26703.
- Dimethyl sulfoxide [periplasm] + Menaquinol 8 [cytosol] => Dimethyl sulfide [periplasm] + Water [periplasm] + Menaquinone 8 [cytosol]. Dimethyl sulfoxide reductase (Menaquinol), periplasmatic, no gene assigned.
- 2 proton [periplasm] + 3 Menaquinol 8 [cytosol] + Nitrite [periplasm] => 2 Water [periplasm] + 3 Menaquinone 8 [cytosol] + Ammonium [periplasm]. Ammonia-forming cytochrome c nitrite reductase, periplasmic (Menaquinol), periplasmatic, no gene assigned.
- 2 proton [cytosol] + Menaquinol 8 [cytosol] + Nitrate [cytosol] => Water [cytosol] + 2 proton [periplasm] + Menaquinone 8 [cytosol] + Nitrite [cytosol]. Nitrate reductase (Menaquinol-8), periplasmatic, no gene assigned.
- 6 Ferricytochrome c + 2 Water + Ammonium <=> 6 Ferrocytochrome C + 8 proton + Nitrite in the cytosol. Cytochrome c nitrite reductase (EC 1.7.2.2), encoded by BF05_RS01470. MetaNetX MNXR93873.
- Menaquinol 8 [cytosol] + Nitrate [periplasm] => Water [periplasm] + Menaquinone 8 [cytosol] + Nitrite [periplasm]. Respiratory nitrate reductase, periplasmic (Menaquinol), periplasmatic, no gene assigned.
- 2 proton [periplasm] + Nitrite [periplasm] + 3 Ubiquinol-8 [cytosol] => 2 Water [periplasm] + Ammonium [periplasm] + 3 Ubiquinone-8 [cytosol]. Ammonia-forming cytochrome c nitrite reductase, periplasmic (Ubiquinol), periplasmatic, no gene assigned.
- proton + Menaquinol 8 + Trimethylamine N-oxide => Water + Menaquinone 8 + trimethylamine in the cytosol. Trimethylamine N-oxide reductase (menaquinol 8) (EC 1.6.6.9), encoded by (BF05_RS19645 or BF05_RS09240) and (BF05_RS19640 or BF05_RS09245) and (BF05_RS19650 or BF05_RS0127825). MetaNetX MNXR26708.
- proton [periplasm] + Menaquinol 8 [cytosol] + Trimethylamine N-oxide [periplasm] => Water [periplasm] + Menaquinone 8 [cytosol] + trimethylamine [periplasm]. Trimethylamine N-oxide reductase menaquinol 8 (extracellular) irreversible, periplasmatic, no gene assigned.
- 2-Demethylmenaquinol 8 [cytosol] + proton [periplasm] + Trimethylamine N-oxide [periplasm] <=> 2-Demethylmenaquinone 8 [cytosol] + Water [periplasm] + trimethylamine [periplasm]. Trimethylamine N-oxide reductase demethylmenaquinol 8 (extracellular), periplasmatic, no gene assigned.
- 2-Demethylmenaquinone 8 + Hydrogen => 2-Demethylmenaquinol 8 in the cytosol. Hydrogenase (Demethylmenaquinone-8: 2 protons) (EC 1.12.99.6), encoded by (BF05_RS06975 or BF05_RS18915) and (BF05_RS06990 or BF05_RS18910). MetaNetX MNXR69268.
- 2-Demethylmenaquinol 8 + Dimethyl sulfoxide => 2-Demethylmenaquinone 8 + Dimethyl sulfide + Water in the cytosol. Dimethyl sulfoxide reductase (Demethylmenaquinol 8) (EC 1.8.5.3), encoded by (BF05_RS09240 or BF05_RS19645) and (BF05_RS19640 or BF05_RS09245) and (BF05_RS0127825 or BF05_RS19650). MetaNetX MNXR26772.
- 2-Demethylmenaquinone 8 + proton + Nicotinamide adenine dinucleotide - reduced => 2-Demethylmenaquinol 8 + Nicotinamide adenine dinucleotide in the cytosol. NADH dehydrogenase (demethylmenaquinone-8 & 0 protons) (EC 1.6.5.3), encoded by BF05_RS17790 or WP_001301763.1. MetaNetX MNXR26765.
- 2-Demethylmenaquinol 8 [cytosol] + Dimethyl sulfoxide [periplasm] => 2-Demethylmenaquinone 8 [cytosol] + Dimethyl sulfide [periplasm] + Water [periplasm]. Dimethyl sulfoxide reductase (2-demethylmenaquinone), periplasmatic, no gene assigned.
- 2-Demethylmenaquinol 8 + proton + Trimethylamine N-oxide => 2-Demethylmenaquinone 8 + Water + trimethylamine in the cytosol. Trimethylamine N-oxide reductase (demethylmenaquinol 8) (EC 1.6.6.9), encoded by (BF05_RS19640 or BF05_RS09245) and (BF05_RS19645 or BF05_RS09240) and (BF05_RS0127825 or BF05_RS19650). MetaNetX MNXR26771.
- proton + Nicotinamide adenine dinucleotide - reduced + Ubiquinone-8 => Nicotinamide adenine dinucleotide + Ubiquinol-8 in the cytosol. NADH dehydrogenase (ubiquinone-8 ) (EC 1.6.5.3), encoded by BF05_RS17790 or WP_001301763.1. MetaNetX MNXR83430.
- 4.5 proton [cytosol] + Nicotinamide adenine dinucleotide - reduced [cytosol] + Ubiquinone-8 [cytosol] => 3.5 proton [periplasm] + Nicotinamide adenine dinucleotide [cytosol] + Ubiquinol-8 [cytosol]. NADH dehydrogenase (ubiquinone-8 & 3.5 protons), periplasmatic, no gene assigned.
- 2 proton [cytosol] + Nitrate [cytosol] + Ubiquinol-8 [cytosol] => Water [cytosol] + 2 proton [periplasm] + Nitrite [cytosol] + Ubiquinone-8 [cytosol]. Nitrate reductase (Ubiquinol-8), periplasmatic, no gene assigned.
- Nitrate [periplasm] + Ubiquinol-8 [cytosol] => Water [periplasm] + Nitrite [periplasm] + Ubiquinone-8 [cytosol]. Respiratory nitrate reductase, periplasmic (Ubiquinol), periplasmatic, no gene assigned.
- Glycerol 3-phosphate + Chinone <=> Dihydroxyacetone phosphate + Hydroquinone in the cytosol. sn-glycerol 3-phosphate:quinone oxidoreductase, encoded by WP_000448121.1.